Ubiquinone and other terpenoid-quinone biosynthesis in Bifidobacterium dentium JCVIHMP022
Subsystem of AGORA2 Bifidobacterium dentium JCVIHMP022, a genome-scale metabolic model of Bifidobacterium dentium JCVIHMP022, version 2.01. It holds 21 reactions and 3 genes.

1. Chorismate pyruvate lyase, EC 4.1.3.40
   chorismate → 4-hydroxybenzoate + Pyruvate  (cytosol)

2. Hydroxybenzoate octaprenyltransferase, EC 2.5.1.39
   4-hydroxybenzoate + all-trans-Octaprenyl diphosphate → 3-Octaprenyl-4-hydroxybenzoate + Diphosphate  (cytosol)

3. Octaprenyl-hydroxybenzoate decarboxylase, EC 4.1.1.-
   3-Octaprenyl-4-hydroxybenzoate + H+ → 2-Octaprenylphenol + CO2  (cytosol)

4. 2-Octaprenylphenol hydroxylase (anaerobic)
   2-Octaprenylphenol + 2 ATP + 3 H2O + NAD+ → 2-Octaprenyl-6-hydroxyphenol + 2 ADP + 3 H+ + NADH + 2 phosphate  (cytosol)

5. 2-octaprenyl-6-hydroxyphenol methylase, EC 2.1.1.222, 2.1.1.64
   2-Octaprenyl-6-hydroxyphenol + S-Adenosyl-L-methionine → 2-Octaprenyl-6-methoxyphenol + S-Adenosyl-L-homocysteine + H+  (cytosol)

6. 2-octaprenyl-6-methoxyphenol hydroxylase (anaerobic), EC 1.14.13.-
   2-Octaprenyl-6-methoxyphenol + 2 ATP + 3 H2O + NAD+ → 2-Octaprenyl-6-methoxy-1,4-benzoquinol + 2 ADP + 3 H+ + NADH + 2 phosphate  (cytosol)

7. 2-Octaprenyl-6-methoxy-benzoquinol methylase, EC 2.1.1.201
   2-Octaprenyl-6-methoxy-1,4-benzoquinol + S-Adenosyl-L-methionine → 2-Octaprenyl-3-methyl-6-methoxy- 1,4-benzoquinol + S-Adenosyl-L-homocysteine + H+  (cytosol)

8. 2-Octaprenyl-3-methyl-6-methoxy-1,4-benzoquinol hydroxylase (anaerobic), EC 1.14.13.-
   2-Octaprenyl-3-methyl-6-methoxy- 1,4-benzoquinol + 2 ATP + 3 H2O + NAD+ → 2-Octaprenyl-3-methyl-5-hydroxy-6-methoxy-1,4-benzoquinol + 2 ADP + 3 H+ + NADH + 2 phosphate  (cytosol)

9. 3-Dimethylubiquinonol 3-methyltransferase, EC 2.1.1.64
   2-Octaprenyl-3-methyl-5-hydroxy-6-methoxy-1,4-benzoquinol + S-Adenosyl-L-methionine → S-Adenosyl-L-homocysteine + H+ + Ubiquinol-8  (cytosol)

10. S-adenosylmethione:2-demthylmenaquinone methyltransferase (menaquinone 7), reversed, EC 2.1.1.163
   S-Adenosyl-L-homocysteine + H+ + Menaquinone 7 → 2-Demethylmenaquinone 7 + S-Adenosyl-L-methionine  (cytosol)

11. 1,4-dihydroxy-2-naphthoate polyprenyltransferase, EC 2.5.1.74
   2-Demethylmenaquinone 7 + CO2 + NADH + Diphosphate → 1,4-Dihydroxy-2-naphthoate + all-trans-Heptaprenyl diphosphate + NAD+  (cytosol)

12. 1,4-dihydroxy-2-naphthoate octaprenyltransferase (EC 2.5.1.74)
   1,4-Dihydroxy-2-naphthoate + Phytyl diphosphate ⇌ CO2 + Demethylphylloquinone + H+ + Diphosphate  (cytosol)
   Genes: WP_034255856.1

13. 1,4-dihydroxy-2-naphthoate octaprenyltransferase
   1,4-Dihydroxy-2-naphthoate + all-trans-Octaprenyl diphosphate → 2-Demethylmenaquinone 8 + CO2 + H+ + Diphosphate  (cytosol)
   Genes: 553191.3.1987.peg

14. 1,4-dihydroxy-2-naphthoate octaprenyltransferase, EC 2.5.1.74
   1,4-Dihydroxy-2-naphthoate + H+ + all-trans-Octaprenyl diphosphate → 2-Demethylmenaquinol 8 + CO2 + Diphosphate  (cytosol)
   Genes: WP_034255856.1

15. S-adenosylmethione:2-demthylmenaquinole methyltransferase (menaquinone 8), EC 2.1.1.163
   2-Demethylmenaquinol 8 + S-Adenosyl-L-methionine → S-Adenosyl-L-homocysteine + H+ + Menaquinol 8  (cytosol)

16. 2 succinyl 6 hydroxy 2 4 cyclohexadiene 1 carboxylate synthase, EC 4.2.99.20, 2.2.1.9
   2-Oxoglutarate + H+ + Isochorismate ⇌ 2-Succinyl-6-hydroxy-2,4-cyclohexadiene-1-carboxylate + CO2 + Pyruvate  (cytosol)

17. O-succinylbenzoate-CoA synthase, EC 4.2.1.-
   2-Succinyl-6-hydroxy-2,4-cyclohexadiene-1-carboxylate → H2O + o-Succinylbenzoate  (cytosol)

18. o-succinylbenzoate-CoA ligase, EC 6.2.1.26
   ATP + CoA + o-Succinylbenzoate → AMP + Diphosphate + O-Succinylbenzoyl-CoA  (cytosol)

19. naphthoate synthase, EC 4.1.3.36
   O-Succinylbenzoyl-CoA → CoA + 1,4-Dihydroxy-2-naphthoate  (cytosol)

20. isochorismate synthase, EC 5.4.99.6
   chorismate ⇌ Isochorismate  (cytosol)

21. 2-succinyl-5-enolpyruvyl-6-hydroxy-3-cyclohexene-1-carboxylic-acid synthase, EC 2.2.1.9
   2-Oxoglutarate + H+ + Isochorismate → 2-Succinyl-5-enolpyruvyl-6-hydroxy-3-cyclohexene-1-carboxylate + CO2  (cytosol)
   Genes: 553191.3.1520.peg